One subsystem of filtered-Reactions.tbl (DriesClose/Validation-PaRMMoSaHN), a genome-scale metabolic model of an organism or community that the file does not name: 12 reactions and 10 genes.

- H2O [cytosol] + ATP [cytosol] + LACT [extracellular space] → H+ [cytosol] + ADP [cytosol] + Phosphate [cytosol] + LACT [cytosol]. ATP phosphohydrolase (disaccharide-importing) (EC 3.6.3.18), encoded by KMAKEL_05075 or KMAKEL_10785 or KMAKEL_18135 or KMAKEL_18150.
- H2O + LACT → D-Glucose + Galactose in the cytosol. Lactose galactohydrolase (EC 3.2.1.23), encoded by KMAKEL_13115 or KMAKEL_17810. KEGG R01100, R06114; MetaNetX MNXR101000.
- H2O + LACT → Galactose + ALPHA-D-GLUCOSE in the cytosol. Lactose galactohydrolase (EC 3.2.1.23), encoded by KMAKEL_13115 or KMAKEL_17810.
- H2O + LACT → beta D-Galactose + ALPHA-D-GLUCOSE in the cytosol. Lactose galactohydrolase (EC 3.2.1.108), encoded by KMAKEL_13115 or KMAKEL_17810.
- H2O [cytosol] + ATP [cytosol] + Amylotriose [extracellular space] → H+ [cytosol] + ADP [cytosol] + Phosphate [cytosol] + Amylotriose [cytosol]. ATP phosphohydrolase (disaccharide-importing) (EC 3.6.3.18, 7.5.2.2), encoded by KMAKEL_05075 or KMAKEL_10785 or KMAKEL_18135 or KMAKEL_18150. MetaNetX MNXR101358.
- H2O [cytosol] + ATP [cytosol] + Maltoheptaose [extracellular space] → H+ [cytosol] + ADP [cytosol] + Phosphate [cytosol] + Maltoheptaose [cytosol]. ATP phosphohydrolase (disaccharide-importing) (EC 3.6.3.18), encoded by KMAKEL_05075 or KMAKEL_10785 or KMAKEL_18135 or KMAKEL_18150.
- H2O [cytosol] + ATP [cytosol] + TRHL [extracellular space] → H+ [cytosol] + ADP [cytosol] + Phosphate [cytosol] + TRHL [cytosol]. ATP phosphohydrolase (disaccharide-importing) (EC 3.6.3.18), encoded by KMAKEL_05075 or KMAKEL_10785 or KMAKEL_13620 or KMAKEL_13625 or KMAKEL_18135 or KMAKEL_18150 or KMAKEL_21585.
- H2O + beta-Lactose → beta-D-Glucose + beta D-Galactose in the cytosol. Lactose galactohydrolase (EC 3.2.1.108), encoded by KMAKEL_13115 or KMAKEL_17810.
- H2O [cytosol] + ATP [cytosol] + Stachyose [extracellular space] → H+ [cytosol] + ADP [cytosol] + Phosphate [cytosol] + Stachyose [cytosol]. ATP phosphohydrolase (disaccharide-importing) (EC 3.6.3.18), encoded by KMAKEL_05075 or KMAKEL_10785 or KMAKEL_18135 or KMAKEL_18150.
- H2O [cytosol] + ATP [cytosol] + Lacto-N-biose [extracellular space] → H+ [cytosol] + ADP [cytosol] + Phosphate [cytosol] + Lacto-N-biose [cytosol]. Lacto-N-biose ABC transporter (EC 3.6.3.18, 7.5.2.2), encoded by KMAKEL_05075 or KMAKEL_10785 or KMAKEL_18135 or KMAKEL_18150.
- Phosphate + Lacto-N-biose → D-Galactose 1-phosphate + N-Acetyl-D-glucosamine in the cytosol. beta-D-Galactopyranosyl-(13)-N-acetyl-D-hexosamine:phosphate galactosyltransferase (EC 2.4.1.211), encoded by KMAKEL_15860. KEGG R05326, R06057; MetaNetX MNXR109484.
- Phosphate + Lacto-N-biose → D-Galactose 1-phosphate + N-Acetyl-beta-D-glucosamine in the cytosol. beta-D-galactopyranosyl-(1->3)-N-acetyl-D-hexosamine:phosphate galactosyltransferase (EC 2.4.1.211), encoded by KMAKEL_15860.

Subsystem: LNT-DEGRADATION